Cardiolipin Biosynthesis CL(a-13:0/i-20:0/i-15:0/a-13:0) (SMP0047997, PW048903)

Organism: Homo sapiens
Category: Disease

Description:
Cardiolipin (CL) is an important component of the inner mitochondrial membrane where it constitutes about 20% of the total lipid composition. It is essential for the optimal function of numerous enzymes that are involved in mitochondrial energy metabolism. (Wikipedia) Cardiolipin biosynthesis occurs mainly in the mitochondria, but there also exists an alternative synthesis route for CDP-diacylglycerol that takes place in the endoplasmic reticulum. This second route may supplement this pathway. All membrane-localized enzymes are coloured dark green in the image. First, dihydroxyacetone phosphate (or glycerone phosphate) from glycolysis is used by the cytosolic enzyme glycerol-3-phosphate dehydrogenase [NAD(+)] to synthesize sn-glycerol 3-phosphate. Second, the mitochondrial outer membrane enzyme glycerol-3-phosphate acyltransferase esterifies an acyl-group to the sn-1 position of sn-glycerol 3-phosphate to form 1-acyl-sn-glycerol 3-phosphate (lysophosphatidic acid or LPA). Third, the enzyme 1-acyl-sn-glycerol-3-phosphate acyltransferase converts LPA into phosphatidic acid (PA or 1,2-diacyl-sn-glycerol 3-phosphate) by esterifying an acyl-group to the sn-2 position of the glycerol backbone. PA is then transferred to the inner mitochondrial membrane to continue cardiolipin synthesis. Fourth, magnesium-dependent phosphatidate cytidylyltransferase catalyzes the conversion of PA into CDP-diacylglycerol. Fifth, CDP-diacylglycerol--glycerol-3-phosphate 3-phosphatidyltransferase synthesizes phosphatidylglycerophosphate (PGP). Sixth, phosphatidylglycerophosphatase and protein-tyrosine phosphatase dephosphorylates PGP to form phosphatidylglycerol (PG). Last, cardiolipin synthase catalyzes the synthesis of cardiolipin by transferring a phosphatidyl group from a second CDP-diacylglycerol to PG. It requires a divalent metal cation cofactor. Newly synthesized cardiolipins undergo remodeling, a process carried out by the enzyme tafazzin. A mutated tafazzin gene disrupts this post-synthetic remodeling and causes Barth syndrome (BTHS), an X-linked human disease (PMID: 16973164). BTHS patients seem to lack acyl specificity and consequently, many potential cardiolipin species can exist (PMID: 16226238).

Proteins:
Phosphatidate cytidylyltransferase 2 (CDS2, O95674); Cardiolipin synthase (CRLS1, Q9UJA2); CDP-diacylglycerol--glycerol-3-phosphate 3-phosphatidyltransferase, mitochondrial (PGS1, Q32NB8); Glycerol-3-phosphate acyltransferase 1, mitochondrial (GPAM, Q9HCL2); Glycerol-3-phosphate dehydrogenase [NAD(+)], cytoplasmic (GPD1, P21695); Phosphatidylglycerophosphatase and protein-tyrosine phosphatase 1 (PTPMT1, Q8WUK0); 1-acyl-sn-glycerol-3-phosphate acyltransferase epsilon (AGPAT5, Q9NUQ2)

Metabolites:
Anteisotridecanoyl-CoA; CDP-DG(a-13:0/i-20:0); CDP-DG(i-15:0/a-13:0); CL(a-13:0/i-20:0/i-15:0/a-13:0); Coenzyme A; Cytidine monophosphate; Cytidine triphosphate; Dihydroxyacetone phosphate; Glycerol 3-phosphate; Hydrogen Ion; Isoeicosanoyl-CoA; LPA(a-13:0/0:0); NAD; NADH; PA(a-13:0/i-20:0); PG(a-13:0/i-20:0); PGP(a-13:0/i-20:0); Phosphate; Pyrophosphate; Water

Reactions and transport:
1. NADH + Dihydroxyacetone phosphate + Hydrogen Ion => NAD + Glycerol 3-phosphate; catalysed by Glycerol-3-phosphate dehydrogenase [NAD(+)], cytoplasmic (GPD1)
2. Anteisotridecanoyl-CoA + Glycerol 3-phosphate => Coenzyme A + LPA(a-13:0/0:0); catalysed by Glycerol-3-phosphate acyltransferase 1, mitochondrial (GPAM)
3. LPA(a-13:0/0:0) + Isoeicosanoyl-CoA => Coenzyme A + PA(a-13:0/i-20:0); catalysed by 1-acyl-sn-glycerol-3-phosphate acyltransferase epsilon (AGPAT5)
4. Cytidine triphosphate + PA(a-13:0/i-20:0) => CDP-DG(a-13:0/i-20:0) + Pyrophosphate; catalysed by Phosphatidate cytidylyltransferase 2 (CDS2); EC 2.7.7.41
5. CDP-DG(a-13:0/i-20:0) + Glycerol 3-phosphate => Cytidine monophosphate + PGP(a-13:0/i-20:0); catalysed by CDP-diacylglycerol--glycerol-3-phosphate 3-phosphatidyltransferase, mitochondrial (PGS1); EC 2.7.8.5
6. Water + PGP(a-13:0/i-20:0) => PG(a-13:0/i-20:0) + Phosphate; catalysed by Phosphatidylglycerophosphatase and protein-tyrosine phosphatase 1 (PTPMT1)
7. CDP-DG(i-15:0/a-13:0) + PG(a-13:0/i-20:0) => Cytidine monophosphate + CL(a-13:0/i-20:0/i-15:0/a-13:0); catalysed by Cardiolipin synthase (CRLS1)

Linked pathways:
Glycolysis via Dihydroxyacetone phosphate

References:
PMID 16678169, PMID 21173190, PMID 22409430, PMID 18238778, PMID 16460752, PMID 24549054, PMID 7772607, PMID 14702039, PMID 17974005